FNED7-bin-7_model_KBase_model (celawson87/reverseEcology), a genome-scale metabolic model of an organism or community that the file does not name: subsystems with one or two reactions
The model file names no subsystems; reactions are grouped by the subsystem or pathway that their identifiers have in BiGG, VMH, KEGG or MetaCyc, so a group may be only a fragment of its pathway.

- H2O + 2 NAD + UDP-glucose ⇌ 2 NADH + 3 H+ + UDPglucuronate in the cytosol_0. UDP glucose NAD 6 oxidoreductase (EC 1.1.1.22), encoded by FNED7-bin-7.genome.CDS.561 or FNED7-bin-7.genome.CDS.569.
- ATP + D-Lyxulose ⇌ ADP + H+ + D-Xylulose5-phosphate in the cytosol_0. ATP:D-xylulose 5-phosphotransferase (EC 2.7.1.17), encoded by FNED7-bin-7.genome.CDS.612.
Subsystem: Pentose and glucuronate interconversions

- H2O + H+ + Guanosine ⇌ NH3 + Xanthosine in the cytosol_0. Guanosine aminohydrolase (EC 3.5.4.15), encoded by FNED7-bin-7.genome.CDS.504.
Subsystem: superpathway of purines degradation in plants

- Putrescine + Spermidine ⇌ 1,3-Propanediamine + Homospermidine in the cytosol_0. Spermidine putrescine 4 aminobutyltransferase propane 1 3 diamine forming (EC 2.5.1.44, 2.5.1.45), encoded by FNED7-bin-7.genome.CDS.535.
Subsystem: homospermidine biosynthesis

- NADP + 5-Methyltetrahydrofolate ⇌ NADPH + H+ + 5-10-Methylenetetrahydrofolate in the cytosol_0. 5-methyltetrahydrofolate:NADP+ oxidoreductase (EC 1.5.1.20), encoded by FNED7-bin-7.genome.CDS.587 or FNED7-bin-7.genome.CDS.452.
- NAD + 5-Methyltetrahydrofolate ⇌ NADH + H+ + 5-10-Methylenetetrahydrofolate in the cytosol_0. 5-methyltetrahydrofolate:NAD+ oxidoreductase (EC 1.5.1.20), encoded by FNED7-bin-7.genome.CDS.587 or FNED7-bin-7.genome.CDS.452.
Subsystem: One carbon pool by folate

- 2 Putrescine ⇌ NH3 + Homospermidine in the cytosol_0. Putrescine:putrescine 4-aminobutyltransferase (ammonia-forming) (EC 2.5.1.44), encoded by FNED7-bin-7.genome.CDS.535.
Subsystem: Tropane, piperidine and pyridine alkaloid biosynthesis

- H2O + N-Acetyl-beta-alanine ⇌ Acetate + beta-Alanine in the cytosol_0. N-Acetyl-beta-alanine amidohydrolase (EC 3.5.1.21), encoded by FNED7-bin-7.genome.CDS.759.
- beta-Alanyl-CoA ⇌ NH3 + Acrylyl-CoA in the cytosol_0. beta alanyl CoA ammonia lyase acryloyl CoA forming (EC 4.3.1.6), encoded by FNED7-bin-7.genome.CDS.352 or FNED7-bin-7.genome.CDS.546.
Subsystem: beta-Alanine metabolism

- L-Argininosuccinate ⇌ L-Arginine + Fumarate in the cytosol_0. 2 Nomega L argininosuccinate arginine lyase fumarate forming (EC 4.3.2.1), encoded by FNED7-bin-7.genome.CDS.352 or FNED7-bin-7.genome.CDS.546.
Subsystem: Alanine, aspartate and glutamate metabolism

- Sedoheptulose 1,7-bisphosphate ⇌ Glycerone-phosphate + D-Erythrose4-phosphate in the cytosol_0. Sedoheptulose 1,7-bisphosphate D-glyceraldehyde-3-phosphate-lyase (EC 4.1.2.-, 4.1.2.13), encoded by FNED7-bin-7.genome.CDS.661.
Subsystem: Carbon fixation in photosynthetic organisms

- H2O + Inositol 3-phosphate → Phosphate + L-Inositol in the cytosol_0. 1D myo Inositol 3 phosphate phosphohydrolase (EC 3.1.3.25), encoded by FNED7-bin-7.genome.CDS.465.
- NAD + L-Inositol ⇌ NADH + H+ + 2-Inosose in the cytosol_0. myo-Inositol:NAD+ 2-oxidoreductase (EC 1.1.1.18), encoded by FNED7-bin-7.genome.CDS.753 or FNED7-bin-7.genome.CDS.755.
Subsystem: Streptomycin biosynthesis

- ATP + D-Tagatose 6-phosphate ⇌ ADP + H+ + D-Tagatose 1,6-biphosphate in the cytosol_0. ATP:D-tagatose-6-phosphate 1-phosphotransferase (EC 2.7.1.11, 2.7.1.144, 2.7.1.56), encoded by FNED7-bin-7.genome.CDS.472.
Subsystem: Galactose metabolism

- CMP + 2 H+ + Plasmenylethanolamine ⇌ CDPethanolamine + 1-Alkenyl-2-acylglycerol in the cytosol_0. rxn07261 (EC 2.7.8.1), encoded by FNED7-bin-7.genome.CDS.829 or FNED7-bin-7.genome.CDS.480.
- CDPethanolamine + 1-Alkyl-2-acylglycerol ⇌ CMP + 2 H+ + 1-Alkyl-2-acylglycerophosphoethanolamine in the cytosol_0. CDPethanolamine 1 alkyl 2 acylglycerol ethanolaminephosphotransferase (EC 2.7.8.1), encoded by FNED7-bin-7.genome.CDS.829 or FNED7-bin-7.genome.CDS.480.
Subsystem: Ether lipid metabolism

- 2-Oxo-6-aminocaproate → H2O + H+ + delta1-Piperideine-2-carboxylate in the cytosol_0. 6-Amino-2-oxohexanoate cyclation, encoded by unknown gene.
Subsystem: Lysine degradation

- NAD + trans-3-Chloro-2-propene-1-ol ⇌ NADH + H+ + 3-Chloroallyl aldehyde in the cytosol_0. trans-3-Chloro-2-propene-1-ol:NAD+ oxidoreductase (EC 1.1.1.1), encoded by FNED7-bin-7.genome.CDS.427.
- NAD + cis-3-Chloro-2-propene-1-ol ⇌ NADH + H+ + cis-3-Chloroallyl aldehyde in the cytosol_0. cis-3-Chloro-2-propene-1-ol:NAD+ oxidoreductase (EC 1.1.1.1), encoded by FNED7-bin-7.genome.CDS.427.
Subsystem: Chloroalkane and chloroalkene degradation

- 2-Oxoglutarate + L-Tyrosine ⇌ L-Glutamate + p-hydroxyphenylpyruvate in the cytosol_0. L-Tyrosine:2-oxoglutarate aminotransferase (EC 2.6.1.1, 2.6.1.5, 2.6.1.57), encoded by FNED7-bin-7.genome.CDS.499.
Subsystem: Ubiquinone and other terpenoid-quinone biosynthesis

- H+ + Glucose-1-phosphate + 1,3-Bisphospho-D-glycerate ⇌ 3-Phosphoglycerate + alpha-D-glucose-1,6-biphosphate in the cytosol_0. 3 phospho D glyceroyl phosphate alpha D glucose 1 phosphate 6 phosphotransferase (EC 2.7.1.106), encoded by FNED7-bin-7.genome.CDS.472.
Subsystem: Starch and sucrose metabolism

- S-Adenosyl-L-methionine + Apigenin ⇌ S-Adenosyl-homocysteine + H+ + Acacetin in the cytosol_0. S Adenosyl L methionine 5 7 4 trihydroxyflavone 4 O methyltransferase (EC 2.1.1.75), encoded by FNED7-bin-7.genome.CDS.252.
Subsystem: Flavone and flavonol biosynthesis

- ACTN ⇌ (S)-Acetoin in the cytosol_0. Acetoin racemase (EC 5.1.2.4), encoded by FNED7-bin-7.genome.CDS.432.
- ATP + CoA + Acetoacetate → PPi + AMP + H+ + Acetoacetyl-CoA in the cytosol_0. Acetoacetate:CoA ligase (AMP-forming) (EC 6.2.1.16), encoded by FNED7-bin-7.genome.CDS.812.
Subsystem: Butanoate metabolism

- 2 H2O2 → 2 H2O + O2 in the cytosol_0. hydrogen-peroxide:hydrogen-peroxide oxidoreductase (EC 1.11.1.21, 1.11.1.6), encoded by ((FNED7-bin-7.genome.CDS.202 or FNED7-bin-7.genome.CDS.629)) or ((FNED7-bin-7.genome.CDS.629 or FNED7-bin-7.genome.CDS.202)).
- 4-Hydroxy-2-oxoglutarate ⇌ Pyruvate + Glyoxalate in the cytosol_0. 4 hydroxy 2 oxoglutarate glyoxylate lyase pyruvate forming (EC 4.1.3.16, 4.1.3.42), encoded by ((FNED7-bin-7.genome.CDS.743) and (FNED7-bin-7.genome.CDS.743)) or ((FNED7-bin-7.genome.CDS.743)).
Subsystem: Glyoxylate and dicarboxylate metabolism

- D-fructose-1-phosphate ⇌ Glycerone-phosphate + D-Glyceraldehyde in the cytosol_0. D-Fructose 1-phosphate D-glyceraldehyde-3-phosphate-lyase (EC 4.1.2.13), encoded by FNED7-bin-7.genome.CDS.661.
Subsystem: Fructose and mannose metabolism

- NAD + (2-Naphthyl)methanol ⇌ NADH + H+ + 2-Naphthaldehyde in the cytosol_0. 2 naphthylmethanol NAD oxidoreductase (EC 1.1.1.1), encoded by FNED7-bin-7.genome.CDS.427.
- NAD + 1-Naphthalenemethanol ⇌ NADH + H+ + 1-Naphthaldehyde in the cytosol_0. 1 hydroxymethylnaphthalene NAD oxidoreductase (EC 1.1.1.1), encoded by FNED7-bin-7.genome.CDS.427.
Subsystem: Naphthalene degradation

- L-Phenylalanine + H+ → CO2 + Phenethylamine in the cytosol_0. L phenylalanine carboxy lyase phenylethylamine forming (EC 4.1.1.28, 4.1.1.53), encoded by FNED7-bin-7.genome.CDS.722.
- 2-Oxoglutarate + L-Phenylalanine ⇌ L-Glutamate + Phenylpyruvate in the cytosol_0. L-Phenylalanine:2-oxoglutarate aminotransferase (EC 2.6.1.1, 2.6.1.5, 2.6.1.57), encoded by FNED7-bin-7.genome.CDS.499.
Subsystem: Phenylalanine metabolism

- ATP + L-Alanine + UDP-MurNAc → ADP + Phosphate + H+ + UDP-N-acetylmuramoyl-L-alanine in the cytosol_0. UDP-N-acetylmuramate:L-alanine ligase (ADP-forming) (EC 6.3.2.8), encoded by FNED7-bin-7.genome.CDS.484 or FNED7-bin-7.genome.CDS.833.
- ATP + D-Glutamate + UDP-N-acetylmuramoyl-L-alanine → ADP + Phosphate + H+ + UDP-N-acetylmuramoyl-L-alanyl-D-glutamate in the cytosol_0. UDP-N-acetylmuramoyl-L-alanine:D-glutamate ligase(ADP-forming) (EC 6.3.2.9), encoded by FNED7-bin-7.genome.CDS.830 or FNED7-bin-7.genome.CDS.481.
Subsystem: D-Glutamine and D-glutamate metabolism

- NAD + 1-Alcohol ⇌ NADH + H+ + RCHO in the cytosol_0. primary_alcohol:NAD+ oxidoreductase (EC 1.1.1.1, 1.1.1.71), encoded by FNED7-bin-7.genome.CDS.427.
Subsystem: Fatty Acid Degradation

- H2O + Cys-Gly ⇌ Glycine + L-Cysteine in the cytosol_0. L cysteinylglycine dipeptidase (EC 3.4.11.1, 3.4.11.2, 3.4.11.23), encoded by ((FNED7-bin-7.genome.CDS.575 or FNED7-bin-7.genome.CDS.576)) or ((FNED7-bin-7.genome.CDS.422)).
Subsystem: Glutathione metabolism

- NAD + 6-Phospho-D-gluconate ⇌ NADH + CO2 + D-Ribulose5-phosphate in the cytosol_0. rxn11040 (EC 1.1.1.343, 1.1.1.44), encoded by FNED7-bin-7.genome.CDS.715.
Subsystem: heterolactic fermentation

- NADH + H+ + Chloral hydrate ⇌ H2O + NAD + Trichloroethanol in the cytosol_0. Trichloroethanol:NAD+ oxidoreductase (EC 1.1.1.1), encoded by FNED7-bin-7.genome.CDS.427.
Subsystem: Metabolism of xenobiotics by cytochrome P450

- NAD + Retinol ⇌ NADH + H+ + Retinal in the cytosol_0. Retinol:NAD+ oxidoreductase (EC 1.1.1.1, 1.1.1.105), encoded by FNED7-bin-7.genome.CDS.427.
Subsystem: Retinol metabolism

- ATP + CoA + ocdca → PPi + AMP + H+ + strcoa in the cytosol_0. acyl coenzyme A ligase (EC 6.2.1.3), encoded by FNED7-bin-7.genome.CDS.812.
- ATP + CoA + Myristic acid → PPi + AMP + H+ + Myristoyl-CoA in the cytosol_0. acyl coenzyme A ligase (EC 6.2.1.3), encoded by FNED7-bin-7.genome.CDS.812.
Subsystem: long-chain fatty acid activation

- NAD + Glycerol ⇌ NADH + H+ + D-Glyceraldehyde in the cytosol_0. Glycerol:NAD+ oxidoreductase (EC 1.1.1.-, 1.1.1.1, 1.1.1.21), encoded by FNED7-bin-7.genome.CDS.427.
Subsystem: Glycerolipid metabolism

- ATP + Sedoheptulose7-phosphate ⇌ ADP + H+ + Sedoheptulose 1,7-bisphosphate in the cytosol_0. ATP:Sedoheptulose 7-phosphate 1-phosphotransferase (EC 2.7.1.11), encoded by FNED7-bin-7.genome.CDS.472.
Subsystem: sedoheptulose bisphosphate bypass

- NADP + D-glucose-6-phosphate ⇌ NADPH + H+ + 6-phospho-D-glucono-1-5-lactone in the cytosol_0. D glucose 6 phosphate NADP 1 oxidoreductase (EC 1.1.1.363, 1.1.1.49), encoded by FNED7-bin-7.genome.CDS.714.
Subsystem: pentose phosphate pathway (oxidative branch) I